One subsystem of 1080_or_mb1_mdr_rdr_dp_mb2_lib_bz_fix (JorgeAEP/JorgeEspejel_MasterThesis), a genome-scale metabolic model of an organism or community that the file does not name: 5 reactions and 4 genes.
The model file names no subsystems; reactions are grouped by the subsystem or pathway that their identifiers have in BiGG, VMH, KEGG or MetaCyc, so a group may be only a fragment of its pathway.

1. 3  nucleotidase  3  AMP, EC 3.1.3.6
   3 AMP + H2O <=> Adenosine + Phosphate  (cytosol)
   Genes: NOCFIE_03598

2. 3  nucleotidase  3  UMP, EC 3.1.3.6
   3 UMP + H2O <=> Phosphate + Uridine  (cytosol)
   Genes: NOCFIE_03598

3. 3  nucleotidase  3  cMP, EC 3.1.3.6
   3 CMP + H2O <=> Cytidine + Phosphate  (cytosol)
   Genes: NOCFIE_03598

4. 3  nucleotidase  guanosine 3  phosphate, EC 3.1.3.6
   Guanosine 3 phosphate + H2O <=> Guanosine + Phosphate  (cytosol)
   Genes: NOCFIE_03598

5. Uricase, EC 1.7.3.3
   2 H2O + O2 + Urate => Allantoin + CO2 + Hydrogen peroxide  (cytosol)
   Genes: NOCFIE_03432 or (NOCFIE_01492 and NOCFIE_02306)

Genes: NOCFIE_03598, NOCFIE_03432, NOCFIE_01492, NOCFIE_02306

Subsystem: Nucleotides and nucleic acids